326523.5 (emmamglass/ProbioticsAndWomensHealth): Valine, leucine and isoleucine biosynthesis
Organism: Neisseria zoodegmatis
17 reactions and 11 genes.
The model file names no subsystems; reactions are grouped by the subsystem or pathway that their identifiers have in BiGG, VMH, KEGG or MetaCyc, so a group may be only a fragment of its pathway.
Gene identifiers with a prefix, such as nzo:SAMEA4504057_1243, appear to be sequence matches in KEGG and can belong to other species.

- 3-Isopropylmalate ⇌ 2-Isopropylmaleate + H2O in the cytosol. Isopropylmalate Isomerase (EC 4.2.1.33), encoded by nzo:SAMEA4504057_1243 or nzo:SAMEA4504057_1241.
- 2-Isopropylmalate ⇌ H2O + 2-Isopropylmaleate in the cytosol. Isopropylmalate Isomerase (EC 4.2.1.33), encoded by nzo:SAMEA4504057_1243 or nzo:SAMEA4504057_1241.
- D-Citramalate ⇌ H2O + Citraconate in the cytosol. (R)-2-Methylmalate Hydro-Lyase (EC 4.2.1.35), encoded by nzo:SAMEA4504057_1243 or nzo:SAMEA4504057_1241.
- Citraconate + H2O ⇌ D-erythro-3-Methylmalate in the cytosol. 2-methylmaleate hydratase, encoded by nzo:SAMEA4504057_1243 or nzo:SAMEA4504057_1241.
- NAD + D-erythro-3-Methylmalate → NADH + CO2 + 2-Oxobutyrate in the cytosol. (2R,3S)-3-methylmalate:NAD+ oxidoreductase (EC 1.1.1.85), encoded by nzo:SAMEA4504057_1304.
- Pyruvate + H+ + 2-Oxobutyrate ⇌ CO2 + 2-Aceto-2-hydroxybutanoate in the cytosol. Acetolactate Synthase (EC 2.2.1.6), encoded by rub:GBA63_11955 or nzo:SAMEA4504057_2060 or nzo:SAMEA4504057_2059.
- 2-Aceto-2-hydroxybutanoate ⇌ (R)-3-Hydroxy-3-methyl-2-oxopentanoate in the cytosol. (S)-2-Aceto-2-hydroxybutanoate:NADP+ oxidoreductase (isomerizing) (EC 1.1.1.86, 5.4.99.3), encoded by nzo:SAMEA4504057_2057.
- 2,3-Dihydroxy-3-methylvalerate + NADP ⇌ NADPH + H+ + (R)-3-Hydroxy-3-methyl-2-oxopentanoate in the cytosol. (R)-2,3-Dihydroxy-3-methylpentanoate:NADP+ oxidoreductase (EC 1.1.1.86), encoded by nzo:SAMEA4504057_2057.
- NAD + 3-Isopropylmalate ⇌ 2-isopropyl-3-oxosuccinate + NADH + H+ in the cytosol. (2R,3S)-3-isopropylmalate:NAD+ oxidoreductase (EC 1.1.1.85), encoded by nzo:SAMEA4504057_1304.
- NADP + 2,3-Dihydroxy-isovalerate ⇌ NADPH + H+ + 2-Oxo-3-hydroxyisovalerate in the cytosol. (R)-2,3-Dihydroxy-3-methylbutanoate:NADP+ oxidoreductase (EC 1.1.1.86), encoded by nzo:SAMEA4504057_2057.
- (2S)-2-hydroxy-2-methyl-3-oxobutanoate ⇌ 2-Oxo-3-hydroxyisovalerate in the cytosol. (S)-2-Acetolactate methylmutase (EC 1.1.1.86, 5.4.99.3), encoded by nzo:SAMEA4504057_2057.
- Pyruvate + L-Valine ⇌ L-Alanine + 3-Methyl-2-oxobutanoate in the cytosol. Valine--Pyruvate Aminotransferase (EC 2.6.1.66), encoded by nzo:SAMEA4504057_0624 or lhk:LHK_02491.
- H2O + Acetyl-CoA + 3-Methyl-2-oxobutanoate → CoA + H+ + 2-Isopropylmalate in the cytosol. 2-Isopropylmalate Synthase (EC 2.3.3.13, 4.1.3.12), encoded by nzo:SAMEA4504057_2134.
- 2 Pyruvate + H+ → CO2 + (2S)-2-hydroxy-2-methyl-3-oxobutanoate in the cytosol. (S)-2-acetolactate pyruvate-lyase (carboxylating) (EC 2.2.1.6, 4.1.3.18), encoded by rub:GBA63_11955 or nzo:SAMEA4504057_2060 or nzo:SAMEA4504057_2059.
- (2S)-2-hydroxy-2-methyl-3-oxobutanoate + NADPH + H+ ⇌ (2R)-2,3-dihydroxy-3-methylbutanoate + NADP in the cytosol. (R)-2,3-Dihydroxy-3-methylbutanoate:NADP+ oxidoreductase (isomerizing) (EC 1.1.1.86), encoded by nzo:SAMEA4504057_2057.
- (2R)-2,3-dihydroxy-3-methylbutanoate → H2O + 3-Methyl-2-oxobutanoate in the cytosol. (R)-2,3-Dihydroxy-3-methylbutanoate hydro-lyase (EC 4.2.1.9), encoded by nzo:SAMEA4504057_1057.
- 2,3-Dihydroxy-3-methylvalerate → H2O + 3MOP in the cytosol. Dihydroxy-Acid Dehydratase (EC 4.2.1.9), encoded by nzo:SAMEA4504057_1057.

Genes: nzo:SAMEA4504057_1243, nzo:SAMEA4504057_1241, nzo:SAMEA4504057_1304, nzo:SAMEA4504057_2057, nzo:SAMEA4504057_0624, lhk:LHK_02491, rub:GBA63_11955, nzo:SAMEA4504057_2060, nzo:SAMEA4504057_2059, nzo:SAMEA4504057_1057, nzo:SAMEA4504057_2134